AGORA2 Bacillus cereus G9842: Tyrosine metabolism
Organism: Bacillus cereus G9842
3 reactions and 14 genes.

1. prephenate dehydrogenase, EC 1.3.1.12
   Nicotinamide adenine dinucleotide + Prephenate -> 3-(4-hydroxyphenyl)pyruvate + Carbon dioxide + Nicotinamide adenine dinucleotide - reduced  (cytosol)
   Genes: 405531.7.2899_15.peg

2. Tyrosine Transaminase, EC 2.6.1.1, 2.6.1.5, 2.6.1.57, 2.6.1.9
   2-Oxoglutarate + L-tyrosine <-> 3-(4-hydroxyphenyl)pyruvate + L-glutamate  (cytosol)
   Genes: 405531.7.1416_17_20.peg or 405531.7.1416_17_20.peg or 405531.7.1443_16_21.peg or 405531.7.1443_16_21.peg or 405531.7.1845_21.peg or 405531.7.2412_21.peg or 405531.7.2439_21.peg or 405531.7.255_21.peg or 405531.7.2565_21.peg or 405531.7.2638_21.peg or 405531.7.2900_17_20.peg or 405531.7.2900_17_20.peg or 405531.7.2990_21.peg or 405531.7.3719_21.peg or 405531.7.4927_21.peg

3. PrephenateNADP+ oxidoreductase(decarboxylating), EC 1.3.1.13
   Nicotinamide adenine dinucleotide phosphate + Prephenate -> 3-(4-hydroxyphenyl)pyruvate + Carbon dioxide + Nicotinamide adenine dinucleotide phosphate - reduced  (cytosol)
   Genes: 6666666.58845.peg.2894

Genes: 405531.7.2899_15.peg, 6666666.58845.peg.2894, 405531.7.1416_17_20.peg, 405531.7.1443_16_21.peg, 405531.7.1845_21.peg, 405531.7.2412_21.peg, 405531.7.2439_21.peg, 405531.7.255_21.peg, 405531.7.2565_21.peg, 405531.7.2638_21.peg, 405531.7.2900_17_20.peg, 405531.7.2990_21.peg, 405531.7.3719_21.peg, 405531.7.4927_21.peg